Fatty acid biosynthesis - Peribacillus sp. JNUCC41
KEGG pathway perj00061
Organism: Peribacillus sp. JNUCC41 (Prokaryotes > Bacteria > Bacilli > Peribacillus)
Derived from the reference map by orthology, which does not show that the pathway is active here.
Class: Metabolism > Lipid metabolism

Fatty acid biosynthesis, elongation (module M00083, complete in this genome):
(1) Acetyl-[acyl-carrier protein] + Malonyl-[acyl-carrier protein] => Acetoacetyl-[acp]. Acetyl-[acyl-carrier protein] + Malonyl-[acyl-carrier protein] <=> Acetoacetyl-[acp] + CO2 + Acyl-carrier protein (R04355, EC 2.3.1.179). Catalysed by 3-oxoacyl-[acyl-carrier-protein] synthase II: fabF (JNUCC41_15065), fabF (JNUCC41_24225).
(2) Acetoacetyl-[acp] <=> (3R)-3-Hydroxybutanoyl-[acyl-carrier protein]. (3R)-3-Hydroxybutanoyl-[acyl-carrier protein] + NADP+ <=> Acetoacetyl-[acp] + NADPH + H+ (R04533, EC 1.1.1.100). Catalysed by 3-oxoacyl-[acyl-carrier protein] reductase: JNUCC41_03550, JNUCC41_16010, fabG (JNUCC41_16815), JNUCC41_17335, JNUCC41_18345, JNUCC41_20535, JNUCC41_20785, JNUCC41_23800.
(3) (3R)-3-Hydroxybutanoyl-[acyl-carrier protein] <=> But-2-enoyl-[acyl-carrier protein]. (3R)-3-Hydroxybutanoyl-[acyl-carrier protein] <=> But-2-enoyl-[acyl-carrier protein] + H2O (R04428, EC 4.2.1.59). Catalysed by 3-hydroxyacyl-[acyl-carrier-protein] dehydratase: fabZ (JNUCC41_03780), fabZ (JNUCC41_07915).
(4) But-2-enoyl-[acyl-carrier protein] <=> Butyryl-[acp]. Butyryl-[acp] + NAD+ <=> But-2-enoyl-[acyl-carrier protein] + NADH + H+ (R04429, EC 1.3.1.9). Catalysed by enoyl-[acyl-carrier protein] reductase I: fabI (JNUCC41_15170); enoyl-[acyl-carrier protein] reductase II: JNUCC41_14090. Alternatively: Butyryl-[acp] + NADP+ <=> But-2-enoyl-[acyl-carrier protein] + NADPH + H+ (R04430, EC 1.3.1.10, 1.3.1.104). Catalysed by enoyl-[acyl-carrier protein] reductase I: fabI; enoyl-[acyl-carrier protein] reductase III: fabL (JNUCC41_12680).
(5) Butyryl-[acp] + Malonyl-[acyl-carrier protein] => 3-Oxohexanoyl-[acp]. Butyryl-[acp] + Malonyl-[acyl-carrier protein] <=> 3-Oxohexanoyl-[acp] + CO2 + Acyl-carrier protein (R04952, EC 2.3.1.179). Catalysed by 3-oxoacyl-[acyl-carrier-protein] synthase II: fabF.
(6) 3-Oxohexanoyl-[acp] <=> (3R)-3-Hydroxyhexanoyl-[acyl-carrier protein]. (3R)-3-Hydroxyhexanoyl-[acyl-carrier protein] + NADP+ <=> 3-Oxohexanoyl-[acp] + NADPH + H+ (R04953, EC 1.1.1.100). Catalysed by 3-oxoacyl-[acyl-carrier protein] reductase: JNUCC41_03550, JNUCC41_16010, fabG, JNUCC41_17335, JNUCC41_18345, JNUCC41_20535, JNUCC41_20785, JNUCC41_23800.
(7) (3R)-3-Hydroxyhexanoyl-[acyl-carrier protein] <=> trans-Hex-2-enoyl-[acp]. (3R)-3-Hydroxyhexanoyl-[acyl-carrier protein] <=> trans-Hex-2-enoyl-[acp] + H2O (R04954, EC 4.2.1.59). Catalysed by 3-hydroxyacyl-[acyl-carrier-protein] dehydratase: fabZ.
(8) trans-Hex-2-enoyl-[acp] <=> Hexanoyl-[acp]. Hexanoyl-[acp] + NAD+ <=> trans-Hex-2-enoyl-[acp] + NADH + H+ (R04955, EC 1.3.1.9). Catalysed by enoyl-[acyl-carrier protein] reductase I: fabI; enoyl-[acyl-carrier protein] reductase II: JNUCC41_14090. Alternatively: Hexanoyl-[acp] + NADP+ <=> trans-Hex-2-enoyl-[acp] + NADPH + H+ (R04956, EC 1.3.1.10, 1.3.1.104). Catalysed by enoyl-[acyl-carrier protein] reductase I: fabI; enoyl-[acyl-carrier protein] reductase III: fabL.
(9) Hexanoyl-[acp] + Malonyl-[acyl-carrier protein] => 3-Oxooctanoyl-[acp]. Hexanoyl-[acp] + Malonyl-[acyl-carrier protein] <=> 3-Oxooctanoyl-[acp] + CO2 + Acyl-carrier protein (R04957, EC 2.3.1.179). Catalysed by 3-oxoacyl-[acyl-carrier-protein] synthase II: fabF.
(10) 3-Oxooctanoyl-[acp] <=> (3R)-3-Hydroxyoctanoyl-[acyl-carrier protein]. (3R)-3-Hydroxyoctanoyl-[acyl-carrier protein] + NADP+ <=> 3-Oxooctanoyl-[acp] + NADPH + H+ (R04536, EC 1.1.1.100). Catalysed by 3-oxoacyl-[acyl-carrier protein] reductase: JNUCC41_03550, JNUCC41_16010, fabG, JNUCC41_17335, JNUCC41_18345, JNUCC41_20535, JNUCC41_20785, JNUCC41_23800.
(11) (3R)-3-Hydroxyoctanoyl-[acyl-carrier protein] <=> trans-Oct-2-enoyl-[acp]. (3R)-3-Hydroxyoctanoyl-[acyl-carrier protein] <=> trans-Oct-2-enoyl-[acp] + H2O (R04537, EC 4.2.1.59). Catalysed by 3-hydroxyacyl-[acyl-carrier-protein] dehydratase: fabZ.
(12) trans-Oct-2-enoyl-[acp] <=> Octanoyl-[acp]. Octanoyl-[acp] + NAD+ <=> trans-Oct-2-enoyl-[acp] + NADH + H+ (R04958, EC 1.3.1.9). Catalysed by enoyl-[acyl-carrier protein] reductase I: fabI; enoyl-[acyl-carrier protein] reductase II: JNUCC41_14090. Alternatively: Octanoyl-[acp] + NADP+ <=> trans-Oct-2-enoyl-[acp] + NADPH + H+ (R04959, EC 1.3.1.10, 1.3.1.104). Catalysed by enoyl-[acyl-carrier protein] reductase I: fabI; enoyl-[acyl-carrier protein] reductase III: fabL.
(13) Octanoyl-[acp] + Malonyl-[acyl-carrier protein] => 3-Oxodecanoyl-[acp]. Octanoyl-[acp] + Malonyl-[acyl-carrier protein] <=> 3-Oxodecanoyl-[acp] + CO2 + Acyl-carrier protein (R04960, EC 2.3.1.179). Catalysed by 3-oxoacyl-[acyl-carrier-protein] synthase II: fabF.
(14) 3-Oxodecanoyl-[acp] <=> (3R)-3-Hydroxydecanoyl-[acyl-carrier protein]. (3R)-3-Hydroxydecanoyl-[acyl-carrier protein] + NADP+ <=> 3-Oxodecanoyl-[acp] + NADPH (R04534, EC 1.1.1.100). Catalysed by 3-oxoacyl-[acyl-carrier protein] reductase: JNUCC41_03550, JNUCC41_16010, fabG, JNUCC41_17335, JNUCC41_18345, JNUCC41_20535, JNUCC41_20785, JNUCC41_23800.
(15) (3R)-3-Hydroxydecanoyl-[acyl-carrier protein] <=> trans-Dec-2-enoyl-[acp]. (3R)-3-Hydroxydecanoyl-[acyl-carrier protein] <=> trans-Dec-2-enoyl-[acp] + H2O (R04535, EC 4.2.1.59). Catalysed by 3-hydroxyacyl-[acyl-carrier-protein] dehydratase: fabZ.
(16) trans-Dec-2-enoyl-[acp] <=> Decanoyl-[acp]. Decanoyl-[acp] + NAD+ <=> trans-Dec-2-enoyl-[acp] + NADH + H+ (R04961, EC 1.3.1.9). Catalysed by enoyl-[acyl-carrier protein] reductase I: fabI; enoyl-[acyl-carrier protein] reductase II: JNUCC41_14090. Alternatively: Decanoyl-[acp] + NADP+ <=> trans-Dec-2-enoyl-[acp] + NADPH + H+ (R04962, EC 1.3.1.10, 1.3.1.104). Catalysed by enoyl-[acyl-carrier protein] reductase I: fabI; enoyl-[acyl-carrier protein] reductase III: fabL.
(17) Decanoyl-[acp] + Malonyl-[acyl-carrier protein] => 3-Oxododecanoyl-[acp]. Decanoyl-[acp] + Malonyl-[acyl-carrier protein] <=> 3-Oxododecanoyl-[acp] + CO2 + Acyl-carrier protein (R04963, EC 2.3.1.179). Catalysed by 3-oxoacyl-[acyl-carrier-protein] synthase II: fabF.
(18) 3-Oxododecanoyl-[acp] <=> (3R)-3-Hydroxydodecanoyl-[acyl-carrier protein]. (3R)-3-Hydroxydodecanoyl-[acyl-carrier protein] + NADP+ <=> 3-Oxododecanoyl-[acp] + NADPH + H+ (R04964, EC 1.1.1.100). Catalysed by 3-oxoacyl-[acyl-carrier protein] reductase: JNUCC41_03550, JNUCC41_16010, fabG, JNUCC41_17335, JNUCC41_18345, JNUCC41_20535, JNUCC41_20785, JNUCC41_23800.
(19) (3R)-3-Hydroxydodecanoyl-[acyl-carrier protein] <=> trans-Dodec-2-enoyl-[acp]. (3R)-3-Hydroxydodecanoyl-[acyl-carrier protein] <=> trans-Dodec-2-enoyl-[acp] + H2O (R04965, EC 4.2.1.59). Catalysed by 3-hydroxyacyl-[acyl-carrier-protein] dehydratase: fabZ.
(20) trans-Dodec-2-enoyl-[acp] <=> Dodecanoyl-[acyl-carrier protein]. Dodecanoyl-[acyl-carrier protein] + NAD+ <=> trans-Dodec-2-enoyl-[acp] + NADH + H+ (R04724, EC 1.3.1.9). Catalysed by enoyl-[acyl-carrier protein] reductase I: fabI; enoyl-[acyl-carrier protein] reductase II: JNUCC41_14090. Alternatively: Dodecanoyl-[acyl-carrier protein] + NADP+ <=> trans-Dodec-2-enoyl-[acp] + NADPH + H+ (R04725, EC 1.3.1.10, 1.3.1.104). Catalysed by enoyl-[acyl-carrier protein] reductase I: fabI; enoyl-[acyl-carrier protein] reductase III: fabL.
(21) Dodecanoyl-[acyl-carrier protein] + Malonyl-[acyl-carrier protein] => 3-Oxotetradecanoyl-[acp]. Dodecanoyl-[acyl-carrier protein] + Malonyl-[acyl-carrier protein] <=> 3-Oxotetradecanoyl-[acp] + CO2 + Acyl-carrier protein (R04726, EC 2.3.1.179). Catalysed by 3-oxoacyl-[acyl-carrier-protein] synthase II: fabF.
(22) 3-Oxotetradecanoyl-[acp] <=> (3R)-3-Hydroxytetradecanoyl-[acyl-carrier protein]. (3R)-3-Hydroxytetradecanoyl-[acyl-carrier protein] + NADP+ <=> 3-Oxotetradecanoyl-[acp] + NADPH + H+ (R04566, EC 1.1.1.100). Catalysed by 3-oxoacyl-[acyl-carrier protein] reductase: JNUCC41_03550, JNUCC41_16010, fabG, JNUCC41_17335, JNUCC41_18345, JNUCC41_20535, JNUCC41_20785, JNUCC41_23800.
(23) (3R)-3-Hydroxytetradecanoyl-[acyl-carrier protein] <=> trans-Tetradec-2-enoyl-[acp]. (3R)-3-Hydroxytetradecanoyl-[acyl-carrier protein] <=> trans-Tetradec-2-enoyl-[acp] + H2O (R04568, EC 4.2.1.59). Catalysed by 3-hydroxyacyl-[acyl-carrier-protein] dehydratase: fabZ.
(24) trans-Tetradec-2-enoyl-[acp] <=> Tetradecanoyl-[acp]. Tetradecanoyl-[acp] + NAD+ <=> trans-Tetradec-2-enoyl-[acp] + NADH + H+ (R04966, EC 1.3.1.9). Catalysed by enoyl-[acyl-carrier protein] reductase I: fabI; enoyl-[acyl-carrier protein] reductase II: JNUCC41_14090. Alternatively: Tetradecanoyl-[acp] + NADP+ <=> trans-Tetradec-2-enoyl-[acp] + NADPH + H+ (R04967, EC 1.3.1.10, 1.3.1.104). Catalysed by enoyl-[acyl-carrier protein] reductase I: fabI; enoyl-[acyl-carrier protein] reductase III: fabL.
(25) Tetradecanoyl-[acp] + Malonyl-[acyl-carrier protein] => 3-Oxohexadecanoyl-[acp]. Tetradecanoyl-[acp] + Malonyl-[acyl-carrier protein] <=> 3-Oxohexadecanoyl-[acp] + CO2 + Acyl-carrier protein (R04968, EC 2.3.1.179). Catalysed by 3-oxoacyl-[acyl-carrier-protein] synthase II: fabF.
(26) 3-Oxohexadecanoyl-[acp] <=> (3R)-3-Hydroxypalmitoyl-[acyl-carrier protein]. (3R)-3-Hydroxypalmitoyl-[acyl-carrier protein] + NADP+ <=> 3-Oxohexadecanoyl-[acp] + NADPH + H+ (R04543, EC 1.1.1.100). Catalysed by 3-oxoacyl-[acyl-carrier protein] reductase: JNUCC41_03550, JNUCC41_16010, fabG, JNUCC41_17335, JNUCC41_18345, JNUCC41_20535, JNUCC41_20785, JNUCC41_23800.
(27) (3R)-3-Hydroxypalmitoyl-[acyl-carrier protein] <=> trans-Hexadec-2-enoyl-[acp]. (3R)-3-Hydroxypalmitoyl-[acyl-carrier protein] <=> trans-Hexadec-2-enoyl-[acp] + H2O (R04544, EC 4.2.1.59). Catalysed by 3-hydroxyacyl-[acyl-carrier-protein] dehydratase: fabZ.
(28) trans-Hexadec-2-enoyl-[acp] <=> Hexadecanoyl-[acp]. Hexadecanoyl-[acp] + NAD+ <=> trans-Hexadec-2-enoyl-[acp] + NADH + H+ (R04969, EC 1.3.1.9). Catalysed by enoyl-[acyl-carrier protein] reductase I: fabI; enoyl-[acyl-carrier protein] reductase II: JNUCC41_14090. Alternatively: Hexadecanoyl-[acp] + NADP+ <=> trans-Hexadec-2-enoyl-[acp] + NADPH + H+ (R04970, EC 1.3.1.10, 1.3.1.104). Catalysed by enoyl-[acyl-carrier protein] reductase I: fabI; enoyl-[acyl-carrier protein] reductase III: fabL.

Fatty acid biosynthesis, initiation (module M00082, complete in this genome):
(1) Acetyl-CoA <=> Malonyl-CoA. ATP + Acetyl-CoA + HCO3- <=> ADP + Orthophosphate + Malonyl-CoA (R00742, EC 6.4.1.2). Catalysed by acetyl-CoA carboxylase, biotin carboxylase subunit: JNUCC41_13245, JNUCC41_20880, accC (JNUCC41_25770); acetyl-CoA carboxylase carboxyl transferase subunit alpha: accA (JNUCC41_01410), JNUCC41_10870; acetyl-CoA carboxylase carboxyl transferase subunit beta: JNUCC41_01415, JNUCC41_10875; acetyl-CoA carboxylase biotin carboxyl carrier protein: JNUCC41_13240, JNUCC41_20885, accB (JNUCC41_25775).
(2) Malonyl-CoA => Malonyl-[acyl-carrier protein]. Malonyl-CoA + Acyl-carrier protein <=> CoA + Malonyl-[acyl-carrier protein] (R01626, EC 2.3.1.39). Catalysed by [acyl-carrier-protein] S-malonyltransferase: fabD (JNUCC41_16810).
(3) From the substrate of step 1: Acetyl-CoA => Acetyl-[acyl-carrier protein]. Reaction R01624. No gene is listed for this step.
(4) Acetyl-[acyl-carrier protein] + Malonyl-[acyl-carrier protein] => Acetoacetyl-[acp]. Reaction R04355 (fabF), as in step 1 of module M00083.
- Alternative to steps 3-4: Acetyl-CoA + Malonyl-[acyl-carrier protein] => Acetoacetyl-[acp]. Acetyl-CoA + Malonyl-[acyl-carrier protein] <=> Acetoacetyl-[acp] + CoA + CO2 (R10707, EC 2.3.1.180). Catalysed by 3-oxoacyl-[acyl-carrier-protein] synthase III: JNUCC41_11610, JNUCC41_15060.

Further reactions:
- Hexadecanoic acid => Palmitoyl-CoA. ATP + Hexadecanoic acid + CoA <=> AMP + Palmitoyl-CoA + Diphosphate (R01280, EC 6.2.1.3). Catalysed by long-chain-fatty-acid---CoA ligase: JNUCC41_01115, JNUCC41_14735, JNUCC41_15845, JNUCC41_19200, JNUCC41_19230, JNUCC41_20520.
- Acyl-[acyl-carrier protein] + Malonyl-[acyl-carrier protein] => 3-Oxoacyl-[acyl-carrier protein]. Acyl-[acyl-carrier protein] + Malonyl-[acyl-carrier protein] <=> 3-Oxoacyl-[acyl-carrier protein] + CO2 + Acyl-carrier protein (R02768, EC 2.3.1.179). Catalysed by 3-oxoacyl-[acyl-carrier-protein] synthase II: fabF.
- 3-Oxoacyl-[acyl-carrier protein] <=> (3R)-3-Hydroxyacyl-[acyl-carrier protein]. (3R)-3-Hydroxyacyl-[acyl-carrier protein] + NADP+ <=> 3-Oxoacyl-[acyl-carrier protein] + NADPH + H+ (R02767, EC 1.1.1.100). Catalysed by 3-oxoacyl-[acyl-carrier protein] reductase: JNUCC41_03550, JNUCC41_16010, fabG, JNUCC41_17335, JNUCC41_18345, JNUCC41_20535, JNUCC41_20785, JNUCC41_23800.
- (3R)-3-Hydroxyacyl-[acyl-carrier protein] <=> trans-2,3-Dehydroacyl-[acyl-carrier protein]. (3R)-3-Hydroxyacyl-[acyl-carrier protein] <=> trans-2,3-Dehydroacyl-[acyl-carrier protein] + H2O (R10208, EC 4.2.1.59). Catalysed by 3-hydroxyacyl-[acyl-carrier-protein] dehydratase: fabZ.
- trans-2,3-Dehydroacyl-[acyl-carrier protein] <=> Acyl-[acyl-carrier protein]. Acyl-[acyl-carrier protein] + NAD+ <=> trans-2,3-Dehydroacyl-[acyl-carrier protein] + NADH + H+ (R01403, EC 1.3.1.9). Catalysed by enoyl-[acyl-carrier protein] reductase I: fabI; enoyl-[acyl-carrier protein] reductase II: JNUCC41_14090.
- trans-2,3-Dehydroacyl-[acyl-carrier protein] <=> Acyl-[acyl-carrier protein]. Acyl-[acyl-carrier protein] + NADP+ <=> trans-2,3-Dehydroacyl-[acyl-carrier protein] + NADPH + H+ (R01404, EC 1.3.1.10, 1.3.1.104). Catalysed by enoyl-[acyl-carrier protein] reductase I: fabI; enoyl-[acyl-carrier protein] reductase III: fabL.
- Hexadecanoyl-[acp] + Malonyl-[acyl-carrier protein] => 3-Oxostearoyl-[acp]. Hexadecanoyl-[acp] + Malonyl-[acyl-carrier protein] <=> 3-Oxostearoyl-[acp] + Acyl-carrier protein + CO2 (R07762, EC 2.3.1.179). Catalysed by 3-oxoacyl-[acyl-carrier-protein] synthase II: fabF.
- 3-Oxostearoyl-[acp] <=> (3R)-3-Hydroxyoctadecanoyl-[acyl-carrier protein]. 3-Oxostearoyl-[acp] + NADPH + H+ <=> (3R)-3-Hydroxyoctadecanoyl-[acyl-carrier protein] + NADP+ (R07763, EC 1.1.1.100). Catalysed by 3-oxoacyl-[acyl-carrier protein] reductase: JNUCC41_03550, JNUCC41_16010, fabG, JNUCC41_17335, JNUCC41_18345, JNUCC41_20535, JNUCC41_20785, JNUCC41_23800.
- (3R)-3-Hydroxyoctadecanoyl-[acyl-carrier protein] <=> (2E)-Octadecenoyl-[acp]. (3R)-3-Hydroxyoctadecanoyl-[acyl-carrier protein] <=> (2E)-Octadecenoyl-[acp] + H2O (R07764, EC 2.3.1.-, 4.2.1.-). Catalysed by 3-hydroxyacyl-[acyl-carrier-protein] dehydratase: fabZ.
- (2E)-Octadecenoyl-[acp] <=> Octadecanoyl-[acyl-carrier protein]. (2E)-Octadecenoyl-[acp] + NADH + H+ <=> Octadecanoyl-[acyl-carrier protein] + NAD+ (R07765, EC 1.3.1.9). Catalysed by enoyl-[acyl-carrier protein] reductase I: fabI; enoyl-[acyl-carrier protein] reductase II: JNUCC41_14090.
- Long-chain fatty acid => Long-chain acyl-CoA. ATP + Long-chain fatty acid + CoA <=> AMP + Diphosphate + Long-chain acyl-CoA (R00390, EC 6.2.1.3). Catalysed by long-chain-fatty-acid---CoA ligase: JNUCC41_01115, JNUCC41_14735, JNUCC41_15845, JNUCC41_19200, JNUCC41_19230, JNUCC41_20520.

Compounds on the reference map, across all species:
Acetyl-CoA; Malonyl-CoA; Palmitoyl-CoA; Acyl-[acyl-carrier protein]; Acyl-carrier protein; Hexadecanoic acid; Malonate; Long-chain fatty acid; 3-Oxoacyl-[acyl-carrier protein]; trans-2,3-Dehydroacyl-[acyl-carrier protein]; (9Z)-Octadecenoic acid; Oleoyl-[acyl-carrier protein]; Malonyl-[acyl-carrier protein]; (3R)-3-Hydroxyacyl-[acyl-carrier protein]; Octadecanoic acid; Decanoic acid; Dodecanoic acid; Long-chain acyl-CoA; Acetyl-[acyl-carrier protein]; Octadecanoyl-[acyl-carrier protein]; cis-Dec-3-enoyl-[acp]; But-2-enoyl-[acyl-carrier protein]; (3R)-3-Hydroxybutanoyl-[acyl-carrier protein]; (3R)-3-Hydroxydecanoyl-[acyl-carrier protein]; (3R)-3-Hydroxyoctanoyl-[acyl-carrier protein]; (3R)-3-Hydroxypalmitoyl-[acyl-carrier protein]; (3R)-3-Hydroxytetradecanoyl-[acyl-carrier protein]; Dodecanoyl-[acyl-carrier protein]; Acetoacetyl-[acp]; Butyryl-[acp]; 3-Oxohexanoyl-[acp]; (3R)-3-Hydroxyhexanoyl-[acyl-carrier protein]; trans-Hex-2-enoyl-[acp]; Hexanoyl-[acp]; 3-Oxooctanoyl-[acp]; trans-Oct-2-enoyl-[acp]; Octanoyl-[acp]; 3-Oxodecanoyl-[acp]; trans-Dec-2-enoyl-[acp]; Decanoyl-[acp]; 3-Oxododecanoyl-[acp]; (3R)-3-Hydroxydodecanoyl-[acyl-carrier protein]; trans-Dodec-2-enoyl-[acp]; 3-Oxotetradecanoyl-[acp]; trans-Tetradec-2-enoyl-[acp]; Tetradecanoyl-[acp]; 3-Oxohexadecanoyl-[acp]; trans-Hexadec-2-enoyl-[acp]; Hexadecanoyl-[acp]; Octanoic acid; Tetradecanoic acid; (9Z)-Hexadecenoic acid; 3-Oxostearoyl-[acp]; (3R)-3-Hydroxyoctadecanoyl-[acyl-carrier protein]; (2E)-Octadecenoyl-[acp]; Hexadecenoyl-[acyl-carrier protein]; Long-chain acyl-[acyl-carrier protein]; n-7 Unsaturated acyl-[acyl-carrier protein]

Modules complete in this genome:
- beta-Oxidation, acyl-CoA synthesis (M00086)
- Fatty acid biosynthesis, initiation (M00082)
- Fatty acid biosynthesis, elongation (M00083)

Related pathways:
- Citrate cycle (TCA cycle); Fatty acid degradation; Mycolic acid biosynthesis; beta-Alanine metabolism; Glycerolipid metabolism; Glycerophospholipid metabolism; Pyruvate metabolism; Lipoic acid metabolism
